One subsystem of AGORA2 Blautia nov ERR1022294, a genome-scale metabolic model of Blautia nov ERR1022294, version 2.01: 3 reactions and 1 gene.

1. Aminobutyraldehyde Dehydrogenase, EC 1.2.1.-, 1.2.1.19, 1.2.1.3
   4-Aminobutanal + H2O + NAD+ => 4-Aminobutanoate + 2 H+ + NADH  (cytosol)
   Genes: ERR1022294.contigs.RAST.CDS.2944

2. 4-Aminobutyraldehyde:nad[c]+ oxidoreductase, EC 1.2.1.3
   4-Aminobutanal + H2O + NADP+ <=> 4-Aminobutanoate + 2 H+ + NADPH  (cytosol)
   Genes: ERR1022294.contigs.RAST.CDS.2944

3. Beta-Aminopropion Aldehyde:NAD+ Oxidoreductase
   beta-Aminopropion aldehyde + H2O + NAD+ => beta-alanine + 2 H+ + NADH  (cytosol)
   Genes: ERR1022294.contigs.RAST.CDS.2944

Subsystem: Beta-alanine metabolism